645462.3.PATRIC.KEGGprot.bhi (csbl/cdifficile_diet_interactions): Nicotinate and nicotinamide metabolism
Organism: an organism or community that the file does not name
15 reactions and 16 genes.
The model file names no subsystems; reactions are grouped by the subsystem or pathway that their identifiers have in BiGG, VMH, KEGG or MetaCyc, so a group may be only a fragment of its pathway.
Gene identifiers with a prefix, such as cdf:CD630_10490, appear to be sequence matches in KEGG and can belong to other species.

1. Rxnbwi-19.X, EC 2.7.1.23
   ATP + NAD <-> NADP + ADP + H+  (cytosol)
   Genes: cdf:CD630_10490

2. L-Aspartate Oxidase, EC 1.4.3.16
   O2 + L-Aspartate -> H2O2 + Iminoaspartate  (cytosol)
   Genes: cdf:CD630_23710

3. Quinolinate Synthase, EC 2.5.1.72
   Iminoaspartate + Glycerone-phosphate -> 2 H2O + Phosphate + H+ + Quinolinate  (cytosol)
   Genes: cdf:CD630_23720

4. Nicotinate D-ribonucleoside:orthophosphate ribosyltransferase, EC 2.4.2.1
   Nicotinate D-ribonucleoside + Phosphate <-> Niacin + H+ + Ribose 1-phosphate  (cytosol)
   Genes: ols:Olsu_1422 or cdc:CD196_1084

5. Nicotinate Phosphoribosyltransferase, EC 2.4.2.11
   PPi + Nicotinate ribonucleotide <-> PRPP + Niacin  (cytosol)
   Genes: cdf:CD630_35430 or aaxa:NCTC10138_01451

6. Nicotinamidase, EC 3.5.1.19, 3.5.1.4
   H2O + Nicotinamide <-> NH3 + Niacin  (cytosol)
   Genes: fia:NA23_04480

7. nicotinate:NADP+ 6-oxidoreductase (hydroxylating), EC 1.17.1.5
   H2O + NADP + Niacin <-> 6-Hydroxynicotinate + NADPH + H+  (cytosol)
   Genes: dor:Desor_1381

8. N-Ribosylnicotinamide:orthophosphate ribosyltransferase, EC 2.4.2.1
   N-Ribosylnicotinamide + Phosphate <-> Nicotinamide + H+ + Ribose 1-phosphate  (cytosol)
   Genes: ols:Olsu_1422 or cdc:CD196_1084

9. Nicotinamide-D-ribonucleotide amidohydrolase, EC 3.5.1.42
   Nicotinamide ribonucleotide + H2O <-> NH3 + Nicotinate ribonucleotide  (cytosol)
   Genes: cdf:CD630_14090

10. Nicotinate D-ribonucleotide phosphohydrolase, EC 3.1.3.5
   H2O + Nicotinate ribonucleotide -> Phosphate + Nicotinate D-ribonucleoside  (cytosol)
   Genes: caqu:CAQU_08040 or tco:Theco_1499 or cdc:CD196_2377

11. Nicotinate-Nucleotide Adenylyltransferase, EC 2.7.7.1, 2.7.7.18
   ATP + Nicotinate ribonucleotide -> PPi + Deamido-NAD  (cytosol)

12. Nad(+) Synthetase, EC 6.3.1.5, 6.3.5.1
   Deamido-NAD + ATP + NH3 -> NAD + PPi + AMP + 2 H+  (cytosol)
   Genes: cdc:CD196_0744

13. N-ribosylnicotinamide ribohydrolase, EC 3.2.2.-, 3.2.2.1
   H2O + N-Ribosylnicotinamide -> beta-D-Ribofuranose + H+ + Nicotinamide  (cytosol)
   Genes: cdc:CD196_1605

14. ATP:N-ribosylnicotinamide 5'-phosphotransferase, EC 2.7.1.22
   ATP + N-Ribosylnicotinamide <-> ADP + H+ + Nicotinamide ribonucleotide  (cytosol)
   Genes: smf:Smon_0517

15. Nicotinamide ribonucleotide phosphohydrolase, EC 3.1.3.5
   H2O + Nicotinamide ribonucleotide <-> Phosphate + N-Ribosylnicotinamide  (cytosol)
   Genes: caqu:CAQU_08040 or tco:Theco_1499 or cdc:CD196_2377